# Biosynthesis of cofactors - Bombus impatiens (common eastern bumble bee)
KEGG pathway bim01240
Organism: Bombus impatiens (common eastern bumble bee) (Eukaryotes > Animals > Insects > Hymenoptera)
Genes are placed on KEGG's reference pathway by orthology. The organism may not use every step.
Class: Pathway map

Ubiquinone biosynthesis, eukaryotes, 4-hydroxybenzoate + polyprenyl-PP => ubiquinone (module M00128, complete in this genome):
1. 4-Hydroxybenzoate + all-trans-Polyprenyl diphosphate => 4-Hydroxy-3-polyprenylbenzoate. all-trans-Polyprenyl diphosphate + 4-Hydroxybenzoate <=> 4-Hydroxy-3-polyprenylbenzoate + Diphosphate (R05000, EC 2.5.1.39). Catalysed by 4-hydroxybenzoate polyprenyltransferase: Coq2 (100740927).
2. 4-Hydroxy-3-polyprenylbenzoate => 3,4-Dihydroxy-5-polyprenylbenzoate. 4-Hydroxy-3-polyprenylbenzoate + 2 Reduced [2Fe-2S] ferredoxin + Oxygen + 2 H+ <=> 3,4-Dihydroxy-5-polyprenylbenzoate + 2 Oxidized [2Fe-2S] ferredoxin + H2O (R08770, EC 1.14.15.45). Catalysed by 4-hydroxy-3-polyprenylbenzoate 5-hydroxylase / 2-methoxy-6-polyprenylphenol 4-hydroxylase: Coq6 (100745177).
3. 3,4-Dihydroxy-5-polyprenylbenzoate => 3-Methoxy-4-hydroxy-5-polyprenylbenzoate. 3,4-Dihydroxy-5-polyprenylbenzoate + S-Adenosyl-L-methionine <=> 3-Methoxy-4-hydroxy-5-polyprenylbenzoate + S-Adenosyl-L-homocysteine (R08771, EC 2.1.1.114). Catalysed by polyprenyldihydroxybenzoate methyltransferase / 3-demethylubiquinol 3-O-methyltransferase: Coq3 (100743019).
4. 3-Methoxy-4-hydroxy-5-polyprenylbenzoate => 2-Polyprenyl-6-methoxyphenol. 3-Methoxy-4-hydroxy-5-polyprenylbenzoate <=> 2-Polyprenyl-6-methoxyphenol + CO2 (R08772, EC 4.1.1.130). Catalysed by 4-hydroxy-3-methoxy-5-polyprenylbenzoate decarboxylase: 100740123.
5. 2-Polyprenyl-6-methoxyphenol => 2-Methoxy-6-all-trans-polyprenyl-1,4-benzoquinol. 2-Polyprenyl-6-methoxyphenol + 2 Reduced [2Fe-2S] ferredoxin + Oxygen + 2 H+ <=> 2-Methoxy-6-all-trans-polyprenyl-1,4-benzoquinol + 2 Oxidized [2Fe-2S] ferredoxin + H2O (R13426, EC 1.14.15.46). Catalysed by 4-hydroxy-3-polyprenylbenzoate 5-hydroxylase / 2-methoxy-6-polyprenylphenol 4-hydroxylase: Coq6.
6. 2-Methoxy-6-all-trans-polyprenyl-1,4-benzoquinol => 5-Methoxy-2-methyl-3-(all-trans-polyprenyl)benzene-1,4-diol. S-Adenosyl-L-methionine + 2-Methoxy-6-all-trans-polyprenyl-1,4-benzoquinol <=> S-Adenosyl-L-homocysteine + 5-Methoxy-2-methyl-3-(all-trans-polyprenyl)benzene-1,4-diol (R09737, EC 2.1.1.201). Catalysed by 2-methoxy-6-polyprenyl-1,4-benzoquinol methylase: Coq5 (100748843).
7. 5-Methoxy-2-methyl-3-(all-trans-polyprenyl)benzene-1,4-diol => 2-Polyprenyl-3-methyl-6-methoxy-1,4-benzoquinone. Reaction R13456. No gene is listed for this step.
8. 2-Polyprenyl-3-methyl-6-methoxy-1,4-benzoquinone => 2-Polyprenyl-3-methyl-5-hydroxy-6-methoxy-1,4-benzoquinone. 2-Polyprenyl-3-methyl-6-methoxy-1,4-benzoquinone + NADH + Oxygen <=> 2-Polyprenyl-3-methyl-5-hydroxy-6-methoxy-1,4-benzoquinone + NAD+ + H2O (R13408, EC 1.14.13.253). Catalysed by 3-demethoxyubiquinone 3-hydroxylase (NADH): Coq7 (100746879).
9. 2-Polyprenyl-3-methyl-5-hydroxy-6-methoxy-1,4-benzoquinone => Ubiquinone. 2-Polyprenyl-3-methyl-5-hydroxy-6-methoxy-1,4-benzoquinone + S-Adenosyl-L-methionine <=> Ubiquinone + S-Adenosyl-L-homocysteine (R08781, EC 2.1.1.64). Catalysed by polyprenyldihydroxybenzoate methyltransferase / 3-demethylubiquinol 3-O-methyltransferase: Coq3.

Adenine ribonucleotide biosynthesis, IMP => ADP,ATP (module M00049, complete in this genome):
1. IMP => N6-(1,2-Dicarboxyethyl)-AMP. GTP + IMP + L-Aspartate <=> GDP + Orthophosphate + N6-(1,2-Dicarboxyethyl)-AMP (R01135, EC 6.3.4.4). Catalysed by adenylosuccinate synthase: Adss (100750212).
2. N6-(1,2-Dicarboxyethyl)-AMP => AMP. N6-(1,2-Dicarboxyethyl)-AMP <=> Fumarate + AMP (R01083, EC 4.3.2.2). Catalysed by adenylosuccinate lyase: Adsl (100744099).
3. AMP => ADP. ATP + AMP <=> 2 ADP (R00127, EC 2.7.4.3). Catalysed by adenylate kinase: Ak2 (100740694), Ak1 (100742577), 100746580; adenylate kinase: Ak6 (100748491). Alternatively: Nucleoside triphosphate + AMP <=> NDP + ADP (R00333, EC 2.7.4.10). Catalysed by nucleoside-triphosphate--adenylate kinase: Ak3 (100742201).
4. ADP => ATP. ATP + NDP <=> ADP + Nucleoside triphosphate (R00331, EC 2.7.4.6). Catalysed by nucleoside-diphosphate kinase: 100741292, nmdyn-D7 (100742782), awd (100743770).

Pyrimidine ribonucleotide biosynthesis, UMP => UDP/UTP,CDP/CTP (module M00052, complete in this genome):
1. UMP <=> UDP. ATP + UMP <=> ADP + UDP (R00158, EC 2.7.4.14). Catalysed by UMP-CMP kinase: Dak1 (100741048).
2. UDP <=> UTP. ATP + UDP <=> ADP + UTP (R00156, EC 2.7.4.6). Catalysed by nucleoside-diphosphate kinase: 100741292, nmdyn-D7, awd.
3. UTP => CTP. ATP + UTP + Ammonia <=> ADP + Orthophosphate + CTP (R00571, EC 6.3.4.2). Catalysed by CTP synthase: Ctps (100744248). Alternatively: ATP + UTP + L-Glutamine + H2O <=> ADP + Orthophosphate + CTP + L-Glutamate (R00573, EC 6.3.4.2). Catalysed by CTP synthase: Ctps.
4. CTP <=> CDP. ATP + CDP <=> ADP + CTP (R00570, EC 2.7.4.6). Catalysed by nucleoside-diphosphate kinase: 100741292, nmdyn-D7, awd.

C1-unit interconversion, eukaryotes (module M00141, complete in this genome):
1. Tetrahydrofolate => 5,10-Methylenetetrahydrofolate. 5,10-Methylenetetrahydrofolate + Glycine + H2O <=> Tetrahydrofolate + L-Serine (R00945, EC 2.1.2.1). Catalysed by glycine hydroxymethyltransferase: Shmt (100741844).
2. 5,10-Methylenetetrahydrofolate <=> 5,10-Methenyltetrahydrofolate. 5,10-Methylenetetrahydrofolate + NADP+ <=> 5,10-Methenyltetrahydrofolate + NADPH (R01220, EC 1.5.1.5). Catalysed by methylenetetrahydrofolate dehydrogenase (NADP+) / methenyltetrahydrofolate cyclohydrolase / formyltetrahydrofolate synthetase: pug (100741383). Alternatively: 5,10-Methylenetetrahydrofolate + NAD+ <=> 5,10-Methenyltetrahydrofolate + NADH (R01218, EC 1.5.1.15). Catalysed by methylenetetrahydrofolate dehydrogenase(NAD+) / 5,10-methenyltetrahydrofolate cyclohydrolase: Nmdmc (100742580).
3. 5,10-Methenyltetrahydrofolate <=> 10-Formyltetrahydrofolate. 5,10-Methenyltetrahydrofolate + H2O <=> 10-Formyltetrahydrofolate + H+ (R01655, EC 3.5.4.9). Catalysed by methylenetetrahydrofolate dehydrogenase (NADP+) / methenyltetrahydrofolate cyclohydrolase / formyltetrahydrofolate synthetase: pug; methylenetetrahydrofolate dehydrogenase(NAD+) / 5,10-methenyltetrahydrofolate cyclohydrolase: Nmdmc.
4. 10-Formyltetrahydrofolate => Tetrahydrofolate. Tetrahydrofolate + Formate + ATP <=> ADP + Orthophosphate + 10-Formyltetrahydrofolate (R00943, EC 6.3.4.3). Catalysed by methylenetetrahydrofolate dehydrogenase (NADP+) / methenyltetrahydrofolate cyclohydrolase / formyltetrahydrofolate synthetase: pug.

Coenzyme A biosynthesis, pantothenate => CoA (module M00120, complete in this genome):
1. Pantothenate => D-4'-Phosphopantothenate. ATP + Pantothenate <=> ADP + D-4'-Phosphopantothenate (R03018, EC 2.7.1.33). Catalysed by type II pantothenate kinase: fbl (100745218).
2. D-4'-Phosphopantothenate => (R)-4'-Phosphopantothenoyl-L-cysteine. ATP + D-4'-Phosphopantothenate + L-Cysteine <=> AMP + Diphosphate + (R)-4'-Phosphopantothenoyl-L-cysteine (R04230, EC 6.3.2.51). Catalysed by phosphopantothenate---cysteine ligase (ATP): Ppcs (100740383).
3. (R)-4'-Phosphopantothenoyl-L-cysteine => Pantetheine 4'-phosphate. (R)-4'-Phosphopantothenoyl-L-cysteine <=> Pantetheine 4'-phosphate + CO2 (R03269, EC 4.1.1.36). Catalysed by phosphopantothenoylcysteine decarboxylase: Ppcdc (100749193).
4. Pantetheine 4'-phosphate => Dephospho-CoA. ATP + Pantetheine 4'-phosphate <=> Diphosphate + Dephospho-CoA (R03035, EC 2.7.7.3). Catalysed by phosphopantetheine adenylyltransferase / dephospho-CoA kinase: Ppat-Dpck (100748083).
5. Dephospho-CoA => CoA. ATP + Dephospho-CoA <=> ADP + CoA (R00130, EC 2.7.1.24). Catalysed by phosphopantetheine adenylyltransferase / dephospho-CoA kinase: Ppat-Dpck.

Molybdenum cofactor biosynthesis, GTP => molybdenum cofactor (module M00880, complete in this genome):
1. GTP => (8S)-3',8-Cyclo-7,8-dihydroguanosine 5'-triphosphate. GTP + S-Adenosyl-L-methionine + Reduced acceptor <=> (8S)-3',8-Cyclo-7,8-dihydroguanosine 5'-triphosphate + 5'-Deoxyadenosine + L-Methionine + Acceptor (R09394, EC 4.1.99.22). Catalysed by GTP 3',8-cyclase / cyclic pyranopterin monophosphate synthase: Mocs1 (100746462).
2. (8S)-3',8-Cyclo-7,8-dihydroguanosine 5'-triphosphate => Precursor Z. (8S)-3',8-Cyclo-7,8-dihydroguanosine 5'-triphosphate + H2O <=> Precursor Z + Diphosphate (R11372, EC 4.6.1.17). Catalysed by GTP 3',8-cyclase / cyclic pyranopterin monophosphate synthase: Mocs1.
3. Precursor Z => Molybdopterin. Precursor Z + 2 Thiocarboxy-[sulfur-carrier protein] <=> Molybdopterin + 2 Sulfur-carrier protein (R09395, EC 2.8.1.12). Catalysed by molybdopterin synthase catalytic subunit: Mocs2B (100742283).
4. Molybdopterin => Adenylated molybdopterin. ATP + Molybdopterin <=> Diphosphate + Adenylated molybdopterin (R09726, EC 2.7.7.75). Catalysed by gephyrin: cin (100749706).
5. Adenylated molybdopterin => Molybdoenzyme molybdenum cofactor. Adenylated molybdopterin + Molybdate <=> Molybdoenzyme molybdenum cofactor + AMP + H2O (R09735, EC 2.10.1.1). Catalysed by gephyrin: cin.

Glutathione biosynthesis, glutamate => glutathione (module M00118, complete in this genome):
1. L-Glutamate => gamma-L-Glutamyl-L-cysteine. ATP + L-Glutamate + L-Cysteine <=> ADP + Orthophosphate + gamma-L-Glutamyl-L-cysteine (R00894, EC 6.3.2.2). Catalysed by glutamate---cysteine ligase catalytic subunit: Gclc (100744532); glutamate---cysteine ligase regulatory subunit: Gclm (100745524).
2. gamma-L-Glutamyl-L-cysteine => Glutathione. ATP + gamma-L-Glutamyl-L-cysteine + Glycine <=> ADP + Orthophosphate + Glutathione (R00497, EC 6.3.2.3). Catalysed by glutathione synthase: 100741187, 112214055.

Heme biosynthesis, plants and bacteria, glutamate => heme (module M00121, partly present):
1. L-Glutamate => L-Glutamyl-tRNA(Glu). tRNA(Glu) + L-Glutamate + ATP <=> L-Glutamyl-tRNA(Glu) + Diphosphate + AMP (R05578, EC 6.1.1.17). Catalysed by glutamyl-tRNA synthetase: GluRS-m (100742532); bifunctional glutamyl/prolyl-tRNA synthetase: GluProRS (100745497).
2. L-Glutamyl-tRNA(Glu) => (S)-4-Amino-5-oxopentanoate. Reaction R04109. No gene is listed for this step.
3. (S)-4-Amino-5-oxopentanoate => 5-Aminolevulinate. Reaction R02272. No gene is listed for this step.
4. 5-Aminolevulinate => Porphobilinogen. Reaction R00036. No gene is listed for this step.
5. Porphobilinogen => Hydroxymethylbilane. 4 Porphobilinogen + H2O <=> Hydroxymethylbilane + 4 Ammonia (R00084, EC 2.5.1.61). Catalysed by hydroxymethylbilane synthase: l(3)02640 (100744759).
6. Hydroxymethylbilane => Uroporphyrinogen III. Hydroxymethylbilane <=> Uroporphyrinogen III + H2O (R03165, EC 4.2.1.75). Catalysed by uroporphyrinogen-III synthase: Uros1 (100741230).
7. Uroporphyrinogen III => Coproporphyrinogen III. Uroporphyrinogen III <=> Coproporphyrinogen III + 4 CO2 (R03197, EC 4.1.1.37). Catalysed by uroporphyrinogen decarboxylase: Urod (100744653).
8. Coproporphyrinogen III => Protoporphyrinogen IX. Coproporphyrinogen III + Oxygen <=> Protoporphyrinogen IX + 2 CO2 + 2 H2O (R03220, EC 1.3.3.3). Catalysed by coproporphyrinogen III oxidase: Coprox (100740439).
9. Protoporphyrinogen IX => Protoporphyrin. Protoporphyrinogen IX + 3 Oxygen <=> Protoporphyrin + 3 Hydrogen peroxide (R03222, EC 1.3.3.4). Catalysed by protoporphyrinogen/coproporphyrinogen III oxidase: Ppox (100748644).
10. Protoporphyrin => Heme. Protoporphyrin + Fe2+ <=> Heme + 2 H+ (R00310, EC 4.98.1.1). Catalysed by protoporphyrin/coproporphyrin ferrochelatase: FeCH (100743501).

Ascorbate biosynthesis, animals, glucose-1P => ascorbate (module M00129, partly present):
1. D-Glucose 1-phosphate => UDP-glucose. UTP + D-Glucose 1-phosphate <=> Diphosphate + UDP-glucose (R00289, EC 2.7.7.9). Catalysed by UTP--glucose-1-phosphate uridylyltransferase: UGP (100746033).
2. UDP-glucose => UDP-glucuronate. UDP-glucose + H2O + 2 NAD+ <=> UDP-glucuronate + 2 NADH + 2 H+ (R00286, EC 1.1.1.22). Catalysed by UDPglucose 6-dehydrogenase: sgl (100740573).
3. UDP-glucuronate => beta-D-Glucuronoside. UDP-glucuronate + ROH <=> UDP + beta-D-Glucuronoside (R01383, EC 2.4.1.17). Catalysed by glucuronosyltransferase: 100740299, 100740744, 100741391, 100741752, 100742237, 100743908, 100744195, 100744312, 100744554, 100750122.
4. beta-D-Glucuronoside => D-Glucuronate. H2O + beta-D-Glucuronoside <=> D-Glucuronate + Alcohol (R01478, EC 3.2.1.31). Catalysed by beta-glucuronidase: 100748951.
5. D-Glucuronate => L-Gulonate. L-Gulonate + NADP+ <=> D-Glucuronate + NADPH + H+ (R01481, EC 1.1.1.2). Catalysed by alcohol dehydrogenase (NADP+): 100740670, 100748093.
6. L-Gulonate => L-Gulono-1,4-lactone. L-Gulono-1,4-lactone + H2O <=> L-Gulonate (R02933, EC 3.1.1.17). Catalysed by gluconolactonase: 100747180, 100747300.
7. L-Gulono-1,4-lactone => Ascorbate. Reaction R03184 then R00647 or R10053. No gene is listed for this step.

De novo pyrimidine biosynthesis, glutamine (+ PRPP) => UMP (module M00051, partly present):
1. L-Glutamine => Carbamoyl phosphate. 2 ATP + L-Glutamine + HCO3- + H2O <=> 2 ADP + Orthophosphate + L-Glutamate + Carbamoyl phosphate (R00575, EC 6.3.5.5). Catalysed by carbamoyl-phosphate synthase / aspartate carbamoyltransferase / dihydroorotase: rudimentary (100743881).
2. Carbamoyl phosphate => N-Carbamoyl-L-aspartate. Carbamoyl phosphate + L-Aspartate <=> Orthophosphate + N-Carbamoyl-L-aspartate (R01397, EC 2.1.3.2). Catalysed by carbamoyl-phosphate synthase / aspartate carbamoyltransferase / dihydroorotase: rudimentary.
3. N-Carbamoyl-L-aspartate => (S)-Dihydroorotate. (S)-Dihydroorotate + H2O <=> N-Carbamoyl-L-aspartate (R01993, EC 3.5.2.3). Catalysed by carbamoyl-phosphate synthase / aspartate carbamoyltransferase / dihydroorotase: rudimentary.
4. (S)-Dihydroorotate => Orotate. (S)-Dihydroorotate + Quinone <=> Orotate + Hydroquinone (R01868, EC 1.3.5.2). Catalysed by dihydroorotate dehydrogenase: Dhod (100741107).
5. Orotate + 5-Phospho-alpha-D-ribose 1-diphosphate => Orotidine 5'-phosphate. Orotidine 5'-phosphate + Diphosphate <=> Orotate + 5-Phospho-alpha-D-ribose 1-diphosphate (R01870, EC 2.4.2.10). Catalysed by uridine monophosphate synthetase: r-l (100740763).
6. Orotidine 5'-phosphate => UMP. Orotidine 5'-phosphate <=> UMP + CO2 (R00965, EC 4.1.1.23). Catalysed by uridine monophosphate synthetase: r-l.

Heme biosynthesis, bacteria, glutamyl-tRNA => coproporphyrin III => heme (module M00926, partly present):
1. L-Glutamyl-tRNA(Glu) => (S)-4-Amino-5-oxopentanoate. Reaction R04109. No gene is listed for this step.
2. (S)-4-Amino-5-oxopentanoate => 5-Aminolevulinate. Reaction R02272. No gene is listed for this step.
3. 5-Aminolevulinate => Porphobilinogen. Reaction R00036. No gene is listed for this step.
4. Porphobilinogen => Hydroxymethylbilane. Reaction R00084 (l(3)02640), as in step 5 of module M00121.
5. Hydroxymethylbilane => Uroporphyrinogen III. Reaction R03165 (Uros1), as in step 6 of module M00121.
6. Uroporphyrinogen III => Coproporphyrinogen III. Reaction R03197 (Urod), as in step 7 of module M00121.
7. Coproporphyrinogen III => Coproporphyrin III. Coproporphyrinogen III + 3 Oxygen <=> Coproporphyrin III + 3 Hydrogen peroxide (R04178, EC 1.3.3.15). Catalysed by protoporphyrinogen/coproporphyrinogen III oxidase: Ppox.
8. Coproporphyrin III => Fe-coproporphyrin III. Fe-coproporphyrin III + 2 H+ <=> Coproporphyrin III + Fe2+ (R11329, EC 4.99.1.9). Catalysed by protoporphyrin/coproporphyrin ferrochelatase: FeCH.
9. Fe-coproporphyrin III => Heme. Reaction R11522. No gene is listed for this step.

Lipoic acid biosynthesis, plants and bacteria, octanoyl-ACP => dihydrolipoyl-E2/H (module M00881, partly present):
1. Octanoyl-[acp] => [Lipoyl-carrier protein E2]-N6-octanoyl-L-lysine. Octanoyl-[acp] + Lipoyl-carrier protein E2 <=> [Lipoyl-carrier protein E2]-N6-octanoyl-L-lysine + Acyl-carrier protein (R12427, EC 2.3.1.181). Catalysed by lipoyltransferase 1: Lipt1 (100746349).
2. [Lipoyl-carrier protein E2]-N6-octanoyl-L-lysine => Enzyme N6-(dihydrolipoyl)lysine. [Lipoyl-carrier protein E2]-N6-octanoyl-L-lysine + [Fe-S] cluster scaffold protein carrying a [4Fe-4S]2+ cluster + 2 S-Adenosyl-L-methionine + 2 Reduced [2Fe-2S] ferredoxin + 8 H+ <=> Enzyme N6-(dihydrolipoyl)lysine + [Fe-S] cluster scaffold protein + 2 Hydrogen sulfide + 4 Fe2+ + 2 L-Methionine + 2 5'-Deoxyadenosine + 2 Oxidized [2Fe-2S] ferredoxin (R12423, EC 2.8.1.8). Catalysed by lipoyl synthase: Las (100744064).
3. From the substrate of step 1: Octanoyl-[acp] => [Glycine cleavage system H]-N6-octanoyl-L-lysine. Reaction R12428. No gene is listed for this step.
4. [Glycine cleavage system H]-N6-octanoyl-L-lysine => Dihydrolipoylprotein. [Glycine cleavage system H]-N6-octanoyl-L-lysine + [Fe-S] cluster scaffold protein carrying a [4Fe-4S]2+ cluster + 2 S-Adenosyl-L-methionine + 2 Reduced [2Fe-2S] ferredoxin + 8 H+ <=> Dihydrolipoylprotein + [Fe-S] cluster scaffold protein + 2 Hydrogen sulfide + 4 Fe2+ + 2 L-Methionine + 2 5'-Deoxyadenosine + 2 Oxidized [2Fe-2S] ferredoxin (R12424, EC 2.8.1.8). Catalysed by lipoyl synthase: Las.

Further reactions:
  Malonyl-[acp] methyl ester => 3-Ketoglutaryl-[acp] methyl ester. Malonyl-[acp] methyl ester + Malonyl-[acyl-carrier protein] <=> 3-Ketoglutaryl-[acp] methyl ester + CO2 + Acyl-carrier protein (R10115, EC 2.3.1.179). Catalysed by 3-oxoacyl-[acyl-carrier-protein] synthase II: 100742392.
  Glutaryl-[acp] methyl ester => 3-Ketopimeloyl-[acp] methyl ester. Glutaryl-[acp] methyl ester + Malonyl-[acyl-carrier protein] <=> 3-Ketopimeloyl-[acp] methyl ester + CO2 + Acyl-carrier protein (R10119, EC 2.3.1.179). Catalysed by 3-oxoacyl-[acyl-carrier-protein] synthase II: 100742392.
  Riboflavin => FMN. ATP + Riboflavin <=> ADP + FMN (R00549, EC 2.7.1.26). Catalysed by riboflavin kinase: Rfk (100743496).
  FMN => FAD. ATP + FMN <=> Diphosphate + FAD (R00161, EC 2.7.7.2). Catalysed by FAD synthetase: 100740592, 100740658.
  5-Methoxy-2-methyl-3-(all-trans-polyprenyl)benzene-1,4-diol => 3-Demethylubiquinol. 5-Methoxy-2-methyl-3-(all-trans-polyprenyl)benzene-1,4-diol + Reduced acceptor + Oxygen <=> 3-Demethylubiquinol + Acceptor + H2O (R12067, EC 1.14.99.60). Catalysed by 3-demethoxyubiquinol 3-hydroxylase: Coq7.
  Cob(II)yrinate a,c diamide => Adenosyl cobyrinate a,c diamide. 2 ATP + 2 Cob(II)yrinate a,c diamide + [Reduced NADPH---hemoprotein reductase] <=> 2 Triphosphate + 2 Adenosyl cobyrinate a,c diamide + [Oxidized NADPH---hemoprotein reductase] (R12184, EC 2.5.1.17). Catalysed by cob(I)alamin adenosyltransferase: 100748665.
  L-Tryptophan => L-Formylkynurenine. L-Tryptophan + Oxygen <=> L-Formylkynurenine (R00678, EC 1.13.11.11). Catalysed by tryptophan 2,3-dioxygenase: vermilion (100750126).
  L-Formylkynurenine => L-Kynurenine. L-Formylkynurenine + H2O <=> Formate + L-Kynurenine (R01959, EC 3.5.1.9). Catalysed by arylformamidase: KFase (100744961).
  L-Kynurenine => 3-Hydroxy-L-kynurenine. L-Kynurenine + Oxygen + NADPH + H+ <=> 3-Hydroxy-L-kynurenine + NADP+ + H2O (R01960, EC 1.14.13.9). Catalysed by kynurenine 3-monooxygenase: cn (100741109).
  Deamino-NAD+ => NAD+. ATP + Deamino-NAD+ + L-Glutamine + H2O <=> AMP + Diphosphate + NAD+ + L-Glutamate (R00257, EC 6.3.5.1). Catalysed by NAD+ synthase (glutamine-hydrolysing): Nadsyn (100746662).
  D-Fructose 6-phosphate => D-Mannose 6-phosphate. D-Mannose 6-phosphate <=> D-Fructose 6-phosphate (R00772, EC 5.3.1.8). Catalysed by mannose-6-phosphate isomerase: Mpi (100740956).
  D-Mannose 6-phosphate <=> D-Mannose 1-phosphate (R01818, EC 5.4.2.8). Catalysed by phosphomannomutase: Pmm2 (100747484).
  D-Mannose 1-phosphate => GDP-mannose. GTP + D-Mannose 1-phosphate <=> Diphosphate + GDP-mannose (R00885, EC 2.7.7.13). Catalysed by mannose-1-phosphate guanylyltransferase: Gmppa (100744911), Gmppb (100748209).
  Glycine => 5-Aminolevulinate. Succinyl-CoA + Glycine <=> 5-Aminolevulinate + CoA + CO2 (R00830, EC 2.3.1.37). Catalysed by 5-aminolevulinate synthase: Alas (100750046).
  Dihydropteroate => Dihydrofolate. ATP + Dihydropteroate + L-Glutamate <=> ADP + Orthophosphate + Dihydrofolate (R02237, EC 6.3.2.17). Catalysed by folylpolyglutamate synthase: Fpgs1 (100749535).
  Dihydrofolate <=> Tetrahydrofolate. Tetrahydrofolate + NAD+ <=> Dihydrofolate + NADH + H+ (R00936, EC 1.5.1.3). Catalysed by dihydrofolate reductase: Dhfr (100740397).
  Dihydrofolate <=> Tetrahydrofolate. Tetrahydrofolate + NADP+ <=> Dihydrofolate + NADPH + H+ (R00939, EC 1.5.1.3). Catalysed by dihydrofolate reductase: Dhfr.
  2-Oxo-3-hydroxy-4-phosphobutanoate <=> O-Phospho-4-hydroxy-L-threonine. O-Phospho-4-hydroxy-L-threonine + 2-Oxoglutarate <=> 2-Oxo-3-hydroxy-4-phosphobutanoate + L-Glutamate (R05085, EC 2.6.1.52). Catalysed by phosphoserine aminotransferase: 100749420.
  Pyridoxine phosphate => Pyridoxal phosphate. Pyridoxine phosphate + Oxygen <=> Hydrogen peroxide + Pyridoxal phosphate (R00278, EC 1.4.3.5). Catalysed by pyridoxamine 5'-phosphate oxidase: 100742682, 100743767.
  Thiamin monophosphate => Thiamine. Thiamin monophosphate + H2O <=> Thiamine + Orthophosphate (R02135, EC 3.1.3.1). Catalysed by alkaline phosphatase: 100747027, 100747928, 100749624.
  Thiamine => Thiamin diphosphate. ATP + Thiamine <=> AMP + Thiamin diphosphate (R00619, EC 2.7.6.2). Catalysed by thiamine pyrophosphokinase: 100748794.
  L-Valine <=> 3-Methyl-2-oxobutanoic acid. L-Valine + 2-Oxoglutarate <=> 3-Methyl-2-oxobutanoic acid + L-Glutamate (R01214, EC 2.6.1.42). Catalysed by branched-chain amino acid aminotransferase: Bcat (100741865).
  3-Aminopropanal => beta-Alanine. 3-Aminopropanal + NAD+ + H2O <=> beta-Alanine + NADH + H+ (R00904, EC 1.2.1.3, 1.2.1.5). Catalysed by aldehyde dehydrogenase (NAD+): Aldh (100741713), 100743044, Aldh-III (100744980).
  Dihydrolipoylprotein => Enzyme N6-(dihydrolipoyl)lysine. Dihydrolipoylprotein + Lipoyl-carrier protein E2 <=> Glycine cleavage system H + Enzyme N6-(dihydrolipoyl)lysine (R12432, EC 2.3.1.204). Catalysed by lipoyltransferase 1: Lipt1.
  7,8-Dihydroneopterin 3'-triphosphate => 7,8-Dihydroneopterin. 7,8-Dihydroneopterin 3'-triphosphate + 3 H2O <=> 7,8-Dihydroneopterin + 3 Orthophosphate (R04620, EC 3.1.3.1). Catalysed by alkaline phosphatase: 100747027, 100747928, 100749624.
  Phylloquinol => Vitamin K1 epoxide. Gla protein + Vitamin K1 epoxide + H2O <=> Gla protein precursor + Phylloquinol + CO2 + Oxygen (R05144, EC 4.1.1.90). Catalysed by vitamin K-dependent gamma-carboxylase: GC (100749841).
  Vitamin K1 epoxide => Phylloquinone. Phylloquinone + Oxidized dithiothreitol + H2O <=> Vitamin K1 epoxide + Dithiothreitol (R03511, EC 1.17.4.4). Catalysed by vitamin-K-epoxide reductase (warfarin-sensitive): Vkor (100746180).
  Heme => Heme O. Heme + H2O + trans,trans-Farnesyl diphosphate <=> Heme O + Diphosphate (R07411, EC 2.5.1.141). Catalysed by heme o synthase: Cox10 (100739999).
  Heme O => Heme A. Heme O + H2O + 2 Acceptor <=> Heme A + 2 Reduced acceptor (R07412, EC 1.17.99.9). Catalysed by heme a synthase: 100749887.
  GTP => 7,8-Dihydroneopterin 3'-triphosphate. GTP + H2O <=> 7,8-Dihydroneopterin 3'-triphosphate + Formate (R00424, EC 3.5.4.16). Catalysed by GTP cyclohydrolase IA: Pu (105682126).
  7,8-Dihydroneopterin 3'-triphosphate => 6-Pyruvoyltetrahydropterin. 7,8-Dihydroneopterin 3'-triphosphate <=> 6-Pyruvoyltetrahydropterin + Triphosphate (R04286, EC 4.2.3.12). Catalysed by 6-pyruvoyltetrahydropterin/6-carboxytetrahydropterin synthase: purple (100746785).
  6-Pyruvoyltetrahydropterin => Tetrahydrobiopterin. Tetrahydrobiopterin + 2 NADP+ <=> 6-Pyruvoyltetrahydropterin + 2 NADPH + 2 H+ (R08208, EC 1.1.1.153). Catalysed by sepiapterin reductase: Sptr (100744982).
  Menaquinol => 2,3-Epoxymenaquinone. 2,3-Epoxymenaquinone + Gla protein + H2O <=> Menaquinol + Gla protein precursor + CO2 + Oxygen (R09991, EC 4.1.1.90). Catalysed by vitamin K-dependent gamma-carboxylase: GC.
  2,3-Epoxymenaquinone => Menaquinone. 2,3-Epoxymenaquinone + Dithiothreitol <=> Menaquinone + Oxidized dithiothreitol + H2O (R09992, EC 1.17.4.4). Catalysed by vitamin-K-epoxide reductase (warfarin-sensitive): Vkor.
  NAD+ => NADP+. ATP + NAD+ <=> ADP + NADP+ (R00104, EC 2.7.1.23). Catalysed by NAD+ kinase: 100747649, 100748364, 100749556.
  Dihydrofolate <=> Folate. Dihydrofolate + NAD+ <=> Folate + NADH + H+ (R02235, EC 1.5.1.3). Catalysed by dihydrofolate reductase: Dhfr.
  Folate => Tetrahydrofolate. Tetrahydrofolate + 2 NAD+ <=> Folate + 2 NADH + 2 H+ (R00937, EC 1.5.1.3). Catalysed by dihydrofolate reductase: Dhfr.
  Tetrahydrofolate <=> THF-L-glutamate. ATP + Tetrahydrofolate + L-Glutamate <=> ADP + Orthophosphate + THF-L-glutamate (R00942, EC 6.3.2.17). Catalysed by folylpolyglutamate synthase: Fpgs1.
  Folate => Tetrahydrofolate. Tetrahydrofolate + 2 NADP+ <=> Folate + 2 NADPH + 2 H+ (R00940, EC 1.5.1.3). Catalysed by dihydrofolate reductase: Dhfr.
  Dihydrofolate <=> Folate. Dihydrofolate + NADP+ <=> Folate + NADPH + H+ (R02236, EC 1.5.1.3). Catalysed by dihydrofolate reductase: Dhfr.
  Enzyme N6-(dihydrolipoyl)lysine <=> Enzyme N6-(lipoyl)lysine. Enzyme N6-(dihydrolipoyl)lysine + NAD+ <=> Enzyme N6-(lipoyl)lysine + NADH + H+ (R07618, EC 1.8.1.4). Catalysed by dihydrolipoyl dehydrogenase: 100744422.
  Pyridoxal <=> Pyridoxal phosphate. Pyridoxal phosphate + H2O <=> Pyridoxal + Orthophosphate (R00173, EC 3.1.3.74). Catalysed by pyridoxal phosphate phosphatase PHOSPHO2: 100740933.
  Pyridoxal <=> Pyridoxal phosphate. ATP + Pyridoxal <=> ADP + Pyridoxal phosphate (R00174, EC 2.7.1.35). Catalysed by pyridoxine kinase: Pdxk (100741357).
  L-Methionine => S-Adenosyl-L-methionine. Orthophosphate + Diphosphate + S-Adenosyl-L-methionine <=> ATP + L-Methionine + H2O (R00177, EC 2.5.1.6). Catalysed by S-adenosylmethionine synthetase: Sam-S (100745715).
  Nicotinate => Nicotinate D-ribonucleotide. Nicotinate D-ribonucleotide + Diphosphate + ADP + Orthophosphate <=> Nicotinate + 5-Phospho-alpha-D-ribose 1-diphosphate + ATP + H2O + H+ (R01724, EC 6.3.4.21). Catalysed by nicotinate phosphoribosyltransferase: Naprt (100745459).
  Cob(I)alamin => Cobamide coenzyme. ATP + Cob(I)alamin <=> Triphosphate + Cobamide coenzyme (R01492, EC 2.5.1.17). Catalysed by cob(I)alamin adenosyltransferase: 100748665.
  Pyridoxine <=> Pyridoxine phosphate. ATP + Pyridoxine <=> ADP + Pyridoxine phosphate (R01909, EC 2.7.1.35). Catalysed by pyridoxine kinase: Pdxk.
  Pyridoxine <=> Pyridoxine phosphate. Pyridoxine + Orthophosphate <=> Pyridoxine phosphate + H2O (R01911, EC 3.1.3.74). Catalysed by pyridoxal phosphate phosphatase PHOSPHO2: 100740933.
  Retinol <=> Retinal. Retinol + NAD+ <=> Retinal + NADH + H+ (R02124, EC 1.1.1.105). Catalysed by all-trans-retinol dehydrogenase (NAD+): 100740757, 100740999, firl (100744378), Ldsdh1 (100747729).
  3-(4-Hydroxyphenyl)pyruvate => Homogentisate. 3-(4-Hydroxyphenyl)pyruvate + Oxygen <=> Homogentisate + CO2 (R02521, EC 1.13.11.27). Catalysed by 4-hydroxyphenylpyruvate dioxygenase: Hpd (100750043).
  L-Cysteine => [Enzyme]-S-sulfanylcysteine. [Enzyme]-cysteine + L-Cysteine <=> [Enzyme]-S-sulfanylcysteine + L-Alanine (R07460, EC 2.8.1.7). Catalysed by cysteine desulfurase: Nfs1 (100741604).
  Retinol <=> Retinal. Retinol + NADP+ <=> Retinal + NADPH + H+ (R08379, EC 1.1.1.300). Catalysed by retinol dehydrogenase 12: 100745829, 100747931; retinol dehydrogenase 13: 100746219.
  7,8-Dihydrobiopterin => Tetrahydrobiopterin. Tetrahydrobiopterin + NADP+ <=> 7,8-Dihydrobiopterin + NADPH + H+ (R11765, EC 1.5.1.3). Catalysed by dihydrofolate reductase: Dhfr.
  THF-polyglutamate <=> THF-polyglutamate. ATP + THF-polyglutamate(n) + L-Glutamate <=> ADP + Orthophosphate + THF-polyglutamate(n+1) (R04241, EC 6.3.2.17). Catalysed by folylpolyglutamate synthase: Fpgs1.
  THF-polyglutamate => Tetrahydrofolate. THF-polyglutamate + (n-1) H2O <=> Tetrahydrofolate + (n-1) L-Glutamate (R04242, EC 3.4.19.9). Catalysed by gamma-glutamyl hydrolase: 100742651.

Modules complete in this genome:
  Ubiquinone biosynthesis, eukaryotes, 4-hydroxybenzoate + polyprenyl-PP => ubiquinone (M00128)
  Adenine ribonucleotide biosynthesis, IMP => ADP,ATP (M00049)
  Pyrimidine ribonucleotide biosynthesis, UMP => UDP/UTP,CDP/CTP (M00052)
  C1-unit interconversion, eukaryotes (M00141)
  Glutathione biosynthesis, glutamate => glutathione (M00118)
  Coenzyme A biosynthesis, pantothenate => CoA (M00120)
  Tetrahydrobiopterin biosynthesis, GTP => BH4 (M00842)
  Molybdenum cofactor biosynthesis, GTP => molybdenum cofactor (M00880)
